Pathway: Cysteine and methionine metabolism - Helicobacter pylori Rif1
KEGG pathway her00270
Organism: Helicobacter pylori Rif1 (Prokaryotes > Bacteria > Campylobacterota > Helicobacter)
Genes are placed on KEGG's reference pathway by orthology. The organism may not use every step.
Class: Metabolism > Amino acid metabolism

Cysteine and methionine are sulfur-containing amino acids. Cysteine is synthesized from serine through different pathways in different organism groups. In bacteria and plants, cysteine is converted from serine (via acetylserine) by transfer of hydrogen sulfide. In animals, methionine-derived homocysteine is used as sulfur source and its condensation product with serine (cystathionine) is converted to cysteine. Cysteine is metabolized to pyruvate in multiple routes. Methionine is an essential amino acid, which animals cannot synthesize. In bacteria and plants, methionine is synthesized from aspartate. S-Adenosylmethionine (SAM), synthesized from methionine and ATP, is a methyl group donor in many important transfer reactions including DNA methylation for regulation of gene expression. SAM may also be used to regenerate methionine in the methionine salvage pathway.

## Cysteine biosynthesis, serine => cysteine (module M00021, complete in this genome)
1) L-Serine <=> O-Acetyl-L-serine. L-Serine + Acetyl-CoA <=> O-Acetyl-L-serine + CoA (R00586, EC 2.3.1.30). Catalysed by serine O-acetyltransferase: C695_06275.
2) O-Acetyl-L-serine + Hydrogen sulfide => L-Cysteine. O-Acetyl-L-serine + Hydrogen sulfide <=> L-Cysteine + Acetate (R00897, EC 2.5.1.47). Catalysed by cysteine synthase: C695_00525.

## Methionine biosynthesis, aspartate => homoserine => methionine (module M00017, partly present)
1) L-Aspartate => 4-Phospho-L-aspartate. ATP + L-Aspartate <=> ADP + 4-Phospho-L-aspartate (R00480, EC 2.7.2.4). Catalysed by aspartate kinase: C695_06355.
2) 4-Phospho-L-aspartate => L-Aspartate 4-semialdehyde. L-Aspartate 4-semialdehyde + Orthophosphate + NADP+ <=> 4-Phospho-L-aspartate + NADPH + H+ (R02291, EC 1.2.1.11). Catalysed by aspartate-semialdehyde dehydrogenase: C695_06160.
3) L-Aspartate 4-semialdehyde <=> L-Homoserine. L-Homoserine + NAD+ <=> L-Aspartate 4-semialdehyde + NADH + H+ (R01773, EC 1.1.1.3). Catalysed by homoserine dehydrogenase: C695_04220. Alternatively: L-Homoserine + NADP+ <=> L-Aspartate 4-semialdehyde + NADPH + H+ (R01775, EC 1.1.1.3). Catalysed by homoserine dehydrogenase: C695_04220.
4) L-Homoserine <=> O-Succinyl-L-homoserine. Reaction R01777. No gene is listed for this step.
5) O-Succinyl-L-homoserine => L-Cystathionine. Reaction R03260. No gene is listed for this step.
6) From the product of step 3: L-Homoserine => O-Phospho-L-homoserine. ATP + L-Homoserine <=> ADP + O-Phospho-L-homoserine (R01771, EC 2.7.1.39). Catalysed by homoserine kinase: C695_05435.
7) O-Phospho-L-homoserine => L-Cystathionine. Reaction R13363. No gene is listed for this step.
8) L-Cystathionine => L-Homocysteine. L-Cystathionine + H2O <=> L-Homocysteine + Ammonia + Pyruvate (R01286, EC 4.4.1.13). Catalysed by cysteine-S-conjugate beta-lyase: C695_00520.
9) L-Homocysteine => L-Methionine. Reaction R00946 or R04405. No gene is listed for this step.

## Methionine degradation (module M00035, partly present)
1) L-Methionine => S-Adenosyl-L-methionine. Orthophosphate + Diphosphate + S-Adenosyl-L-methionine <=> ATP + L-Methionine + H2O (R00177, EC 2.5.1.6). Catalysed by S-adenosylmethionine synthetase: C695_00980.
2) S-Adenosyl-L-methionine => S-Adenosyl-L-homocysteine. S-Adenosyl-L-methionine + DNA cytosine <=> S-Adenosyl-L-homocysteine + 5-Methylcytosine in DNA (R04858, EC 2.1.1.37). Catalysed by DNA (cytosine-5)-methyltransferase 1: C695_00235, C695_00255, C695_05790, C695_02485.
3) S-Adenosyl-L-homocysteine => L-Homocysteine. Reaction R00192. No gene is listed for this step.
4) L-Serine + L-Homocysteine => L-Cystathionine. Reaction R01290. No gene is listed for this step.

## Further reactions
* S-Adenosylmethioninamine => 5'-Methylthioadenosine. S-Adenosylmethioninamine + Putrescine <=> 5'-Methylthioadenosine + Spermidine (R01920, EC 2.5.1.16). Catalysed by spermidine synthase: speE (C695_04275).
* 5'-Methylthioadenosine => 5-Methylthio-D-ribose. 5'-Methylthioadenosine + H2O <=> Adenine + 5-Methylthio-D-ribose (R01401, EC 3.2.2.9). Catalysed by adenosylhomocysteine/aminodeoxyfutalosine nucleosidase: C695_00435.
* S-Adenosyl-L-homocysteine => S-Ribosyl-L-homocysteine. S-Adenosyl-L-homocysteine + H2O <=> S-Ribosyl-L-homocysteine + Adenine (R00194, EC 3.2.2.9). Catalysed by adenosylhomocysteine/aminodeoxyfutalosine nucleosidase: C695_00435.
* S-Ribosyl-L-homocysteine => L-Homocysteine. S-Ribosyl-L-homocysteine <=> (S)-4,5-Dihydroxypentane-2,3-dione + L-Homocysteine (R01291, EC 4.4.1.21). Catalysed by S-ribosylhomocysteine lyase: C695_00515.
* 2-Oxobutanoate <=> (S)-2-Aminobutanoate. (S)-2-Aminobutanoate + 2-Oxoglutarate <=> 2-Oxobutanoate + L-Glutamate (R10991, EC 2.6.1.42). Catalysed by branched-chain amino acid aminotransferase: C695_07620.
* L-Cysteine <=> Pyruvate. L-Cysteine + H2O <=> Hydrogen sulfide + Pyruvate + Ammonia (R00782, EC 4.4.1.13). Catalysed by cysteine-S-conjugate beta-lyase: C695_00520.
* 3-Sulfino-L-alanine => 3-Sulfinylpyruvate. 3-Sulfino-L-alanine + 2-Oxoglutarate <=> 3-Sulfinylpyruvate + L-Glutamate (R02619, EC 2.6.1.1). Catalysed by aspartate aminotransferase: C695_03480.
* L-Cysteine <=> Mercaptopyruvate. L-Cysteine + 2-Oxoglutarate <=> Mercaptopyruvate + Glutamate (R00896, EC 2.6.1.1). Catalysed by aspartate aminotransferase: C695_03480.
* L-Cysteate <=> 3-Sulfopyruvate. L-Cysteate + 2-Oxoglutarate <=> 3-Sulfopyruvate + L-Glutamate (R02433, EC 2.6.1.1). Catalysed by aspartate aminotransferase: C695_03480.
* L-Cystine => Thiocysteine. L-Cystine + H2O <=> Pyruvate + Ammonia + Thiocysteine (R02408, EC 4.4.1.13). Catalysed by cysteine-S-conjugate beta-lyase: C695_00520.
* L-Serine => Dehydroalanine. L-Serine <=> Dehydroalanine + H2O (R00590, EC 4.3.1.17). Catalysed by L-serine dehydratase: C695_00650.
* 3-Phosphonooxypyruvate <=> 3-Phospho-D-glycerate. 3-Phospho-D-glycerate + NAD+ <=> 3-Phosphonooxypyruvate + NADH + H+ (R01513, EC 1.1.1.95). Catalysed by D-3-phosphoglycerate dehydrogenase / 2-oxoglutarate reductase: C695_02015.
* O-Phospho-L-serine => L-Cysteine. O-Phospho-L-serine + Hydrogen sulfide <=> L-Cysteine + Orthophosphate (R07274, EC 2.5.1.47). Catalysed by cysteine synthase: C695_00525.

## Modules complete in this genome
* Cysteine biosynthesis, serine => cysteine (M00021)
